Cardiolipin Biosynthesis CL(16:0/i-20:0/i-21:0/i-22:0) (SMP0209192)

Organism: Homo sapiens
Category: Metabolite Pathway / Metabolic

Description
Cardiolipin (CL) is an important component of the inner mitochondrial membrane where it constitutes about 20% of the total lipid composition. It is essential for the optimal function of numerous enzymes that are involved in mitochondrial energy metabolism (Wikipedia). Cardiolipin biosynthesis occurs mainly in the mitochondria, but there also exists an alternative synthesis route for CDP-diacylglycerol that takes place in the endoplasmic reticulum. This second route may supplement this pathway. All membrane-localized enzymes are coloured dark green in the image. First, dihydroxyacetone phosphate (or glycerone phosphate) from glycolysis is used by the cytosolic enzyme glycerol-3-phosphate dehydrogenase [NAD(+)] to synthesize sn-glycerol 3-phosphate. Second, the mitochondrial outer membrane enzyme glycerol-3-phosphate acyltransferase esterifies an acyl-group to the sn-1 position of sn-glycerol 3-phosphate to form 1-acyl-sn-glycerol 3-phosphate (lysophosphatidic acid or LPA). Third, the enzyme 1-acyl-sn-glycerol-3-phosphate acyltransferase converts LPA into phosphatidic acid (PA or 1,2-diacyl-sn-glycerol 3-phosphate) by esterifying an acyl-group to the sn-2 position of the glycerol backbone. PA is then transferred to the inner mitochondrial membrane to continue cardiolipin synthesis. Fourth, magnesium-dependent phosphatidate cytidylyltransferase catalyzes the conversion of PA into CDP-diacylglycerol. Fifth, CDP-diacylglycerol--glycerol-3-phosphate 3-phosphatidyltransferase synthesizes phosphatidylglycerophosphate (PGP). Sixth, phosphatidylglycerophosphatase and protein-tyrosine phosphatase dephosphorylates PGP to form phosphatidylglycerol (PG). Last, cardiolipin synthase catalyzes the synthesis of cardiolipin by transferring a phosphatidyl group from a second CDP-diacylglycerol to PG. It requires a divalent metal cation cofactor.

Reactions among these elements
1. Dihydroxyacetone phosphate + NADH => Glycerol 3-phosphate + NAD; catalyst: Glycerol-3-phosphate dehydrogenase [NAD(+)], cytoplasmic (GPD1)

Proteins
Glycerol-3-phosphate dehydrogenase [NAD(+)], cytoplasmic (GPD1, P21695); 1-Acyl-sn-glycerol-3-phosphate acyltransferase epsilon (AGPAT5, Q9NUQ2); Phosphatidate cytidylyltransferase 2 (CDS2, O95674); CDP-diacylglycerol--glycerol-3-phosphate 3-phosphatidyltransferase, mitochondrial (PGS1, Q32NB8); Phosphatidylglycerophosphatase and protein-tyrosine phosphatase 1 (PTPMT1, Q8WUK0); Cardiolipin synthase (CRLS1, Q9UJA2); Glycerol-3-phosphate acyltransferase

Genes in the diagram
GPAM

Metabolites
CDP-DG(i-21:0/i-22:0); Coenzyme A; Cytidine monophosphate; Cytidine triphosphate; Dihydroxyacetone phosphate; Glycerol 3-phosphate; Hydrogen Ion; Isoeicosanoyl-CoA; LysoPA(16:0/0:0); NAD; NADH; PG(16:0/16:0); Phosphate; Pyrophosphate; Water

References
PMID 16678169, PMID 21173190, PMID 22409430, PMID 18238778, PMID 16460752, PMID 24549054, PMID 7772607, PMID 14702039, PMID 17974005